One subsystem of BC07_30 (blhansen/GEM_method_review), a genome-scale metabolic model of an organism or community that the file does not name: 7 reactions and 6 genes.
The model file names no subsystems; reactions are grouped by the subsystem or pathway that their identifiers have in BiGG, VMH, KEGG or MetaCyc, so a group may be only a fragment of its pathway.

1. fatty-acid--CoA ligase (hexadecenoate)
   ATP(4-) + coenzyme A(4-) + palmitoleate => AMP(2-) + (E)-hexadec-2-enoyl-CoA(4-) + diphosphate(3-)  (cytoplasm)
   Genes: HGNC:24174 or HGNC:3569

2. fatty-acid--CoA ligase, EC 6.2.1.3
   ATP(4-) + coenzyme A(4-) + linoleate <=> AMP(2-) + linoleoyl-CoA + diphosphate(3-)  (cytoplasm)
   Genes: HGNC:24174 or HGNC:3569 or HGNC:3570 or HGNC:3571

3. fatty-acid--CoA ligase
   ATP(4-) + coenzyme A(4-) + gamma-linolenate <=> AMP(2-) + gamma-linolenoyl-CoA(4-) + diphosphate(3-)  (cytoplasm)
   Genes: HGNC:16496 or HGNC:16526 or HGNC:24174 or HGNC:3569 or HGNC:3570 or HGNC:3571

4. fatty-acid--CoA ligase, EC 6.2.1.3
   ATP(4-) + coenzyme A(4-) + alpha-linolenate <=> AMP(2-) + alpha-linolenoyl-CoA + diphosphate(3-)  (cytoplasm)
   Genes: HGNC:3569

5. fatty-acid--CoA ligase
   ATP(4-) + coenzyme A(4-) + all-cis-octadeca-6,9,12,15-tetraenoic acid <=> AMP(2-) + diphosphate(3-) + (6Z,9Z,12Z,15Z)-octadecatetraenoyl-CoA(4-)  (cytoplasm)
   Genes: HGNC:3569

6. fatty-acid--CoA ligase
   ATP(4-) + coenzyme A(4-) + all-cis-5,8,11,14,17-icosapentaenoate <=> AMP(2-) + diphosphate(3-) + (5Z,8Z,11Z,14Z,17Z)-icosapentaenoyl-CoA(4-)  (cytoplasm)
   Genes: HGNC:3569 or HGNC:16496

7. fatty-acid--CoA ligase
   ATP(4-) + coenzyme A(4-) + (6Z,9Z,12Z,15Z,18Z,21Z)-tetracosahexaenoate <=> AMP(2-) + diphosphate(3-) + (6Z,9Z,12Z,15Z,18Z,21Z)-tetracosahexaenoyl-CoA(4-)  (cytoplasm)
   Genes: HGNC:3569 or HGNC:16496

Genes: HGNC:24174, HGNC:3569, HGNC:3570, HGNC:3571, HGNC:16496, HGNC:16526

Subsystem: Fatty acid activation